A KEGG organism pathway
Organism: Flavobacterium psychrophilum Z2 (Prokaryotes > Bacteria > Bacteroidota > Flavobacterium) (part 1 of 6)
Projected from a reference pathway through KEGG orthologs, so not all of it need apply to this organism.

Reaction sequence 1
1) Acetyl-[acyl-carrier protein] + Malonyl-[acyl-carrier protein] <=> Acetoacetyl-[acp]. Acetyl-[acyl-carrier protein] + Malonyl-[acyl-carrier protein] <=> Acetoacetyl-[acp] + CO2 + Acyl-carrier protein (R04355, EC 2.3.1.179, 2.3.1.41). Catalysed by 3-oxoacyl-[acyl-carrier-protein] synthase I: AMR72_17450; 3-oxoacyl-[acyl-carrier-protein] synthase II: AMR72_08350, AMR72_11140.
2) Acetoacetyl-[acp] <=> (3R)-3-Hydroxybutanoyl-[acyl-carrier protein]. (3R)-3-Hydroxybutanoyl-[acyl-carrier protein] + NADP+ <=> Acetoacetyl-[acp] + NADPH + H+ (R04533, EC 1.1.1.100). Catalysed by 3-oxoacyl-[acyl-carrier protein] reductase: AMR72_01790.
3) (3R)-3-Hydroxybutanoyl-[acyl-carrier protein] <=> But-2-enoyl-[acyl-carrier protein]. (3R)-3-Hydroxybutanoyl-[acyl-carrier protein] <=> But-2-enoyl-[acyl-carrier protein] + H2O (R04428, EC 4.2.1.59). Catalysed by 3-hydroxyacyl-[acyl-carrier-protein] dehydratase: AMR72_17455; UDP-3-O-[3-hydroxymyristoyl] N-acetylglucosamine deacetylase / 3-hydroxyacyl-[acyl-carrier-protein] dehydratase: AMR72_01080.
4) But-2-enoyl-[acyl-carrier protein] <=> Butyryl-[acp]. Butyryl-[acp] + NAD+ <=> But-2-enoyl-[acyl-carrier protein] + NADH + H+ (R04429, EC 1.3.1.9). Catalysed by enoyl-[acyl-carrier protein] reductase / trans-2-enoyl-CoA reductase (NAD+): AMR72_16905; enoyl-[acyl-carrier protein] reductase II: AMR72_00155.
5) Butyryl-[acp] + Malonyl-[acyl-carrier protein] <=> 3-Oxohexanoyl-[acp]. Butyryl-[acp] + Malonyl-[acyl-carrier protein] <=> 3-Oxohexanoyl-[acp] + CO2 + Acyl-carrier protein (R04952, EC 2.3.1.179, 2.3.1.41). Catalysed by 3-oxoacyl-[acyl-carrier-protein] synthase I: AMR72_17450; 3-oxoacyl-[acyl-carrier-protein] synthase II: AMR72_08350, AMR72_11140.
6) 3-Oxohexanoyl-[acp] <=> (3R)-3-Hydroxyhexanoyl-[acyl-carrier protein]. (3R)-3-Hydroxyhexanoyl-[acyl-carrier protein] + NADP+ <=> 3-Oxohexanoyl-[acp] + NADPH + H+ (R04953, EC 1.1.1.100). Catalysed by 3-oxoacyl-[acyl-carrier protein] reductase: AMR72_01790.
7) (3R)-3-Hydroxyhexanoyl-[acyl-carrier protein] <=> trans-Hex-2-enoyl-[acp]. (3R)-3-Hydroxyhexanoyl-[acyl-carrier protein] <=> trans-Hex-2-enoyl-[acp] + H2O (R04954, EC 4.2.1.59). Catalysed by 3-hydroxyacyl-[acyl-carrier-protein] dehydratase: AMR72_17455; UDP-3-O-[3-hydroxymyristoyl] N-acetylglucosamine deacetylase / 3-hydroxyacyl-[acyl-carrier-protein] dehydratase: AMR72_01080.
8) trans-Hex-2-enoyl-[acp] <=> Hexanoyl-[acp]. Hexanoyl-[acp] + NAD+ <=> trans-Hex-2-enoyl-[acp] + NADH + H+ (R04955, EC 1.3.1.9). Catalysed by enoyl-[acyl-carrier protein] reductase / trans-2-enoyl-CoA reductase (NAD+): AMR72_16905; enoyl-[acyl-carrier protein] reductase II: AMR72_00155.
9) Hexanoyl-[acp] + Malonyl-[acyl-carrier protein] <=> 3-Oxooctanoyl-[acp]. Hexanoyl-[acp] + Malonyl-[acyl-carrier protein] <=> 3-Oxooctanoyl-[acp] + CO2 + Acyl-carrier protein (R04957, EC 2.3.1.179, 2.3.1.41). Catalysed by 3-oxoacyl-[acyl-carrier-protein] synthase I: AMR72_17450; 3-oxoacyl-[acyl-carrier-protein] synthase II: AMR72_08350, AMR72_11140.
10) 3-Oxooctanoyl-[acp] <=> (3R)-3-Hydroxyoctanoyl-[acyl-carrier protein]. (3R)-3-Hydroxyoctanoyl-[acyl-carrier protein] + NADP+ <=> 3-Oxooctanoyl-[acp] + NADPH + H+ (R04536, EC 1.1.1.100). Catalysed by 3-oxoacyl-[acyl-carrier protein] reductase: AMR72_01790.
11) (3R)-3-Hydroxyoctanoyl-[acyl-carrier protein] <=> trans-Oct-2-enoyl-[acp]. (3R)-3-Hydroxyoctanoyl-[acyl-carrier protein] <=> trans-Oct-2-enoyl-[acp] + H2O (R04537, EC 4.2.1.59). Catalysed by 3-hydroxyacyl-[acyl-carrier-protein] dehydratase: AMR72_17455; UDP-3-O-[3-hydroxymyristoyl] N-acetylglucosamine deacetylase / 3-hydroxyacyl-[acyl-carrier-protein] dehydratase: AMR72_01080.
12) trans-Oct-2-enoyl-[acp] <=> Octanoyl-[acp]. Octanoyl-[acp] + NAD+ <=> trans-Oct-2-enoyl-[acp] + NADH + H+ (R04958, EC 1.3.1.9). Catalysed by enoyl-[acyl-carrier protein] reductase / trans-2-enoyl-CoA reductase (NAD+): AMR72_16905; enoyl-[acyl-carrier protein] reductase II: AMR72_00155.
13) Octanoyl-[acp] + Malonyl-[acyl-carrier protein] <=> 3-Oxodecanoyl-[acp]. Octanoyl-[acp] + Malonyl-[acyl-carrier protein] <=> 3-Oxodecanoyl-[acp] + CO2 + Acyl-carrier protein (R04960, EC 2.3.1.179, 2.3.1.41). Catalysed by 3-oxoacyl-[acyl-carrier-protein] synthase I: AMR72_17450; 3-oxoacyl-[acyl-carrier-protein] synthase II: AMR72_08350, AMR72_11140.
14) 3-Oxodecanoyl-[acp] <=> (3R)-3-Hydroxydecanoyl-[acyl-carrier protein]. (3R)-3-Hydroxydecanoyl-[acyl-carrier protein] + NADP+ <=> 3-Oxodecanoyl-[acp] + NADPH (R04534, EC 1.1.1.100). Catalysed by 3-oxoacyl-[acyl-carrier protein] reductase: AMR72_01790.
15) (3R)-3-Hydroxydecanoyl-[acyl-carrier protein] <=> trans-Dec-2-enoyl-[acp]. (3R)-3-Hydroxydecanoyl-[acyl-carrier protein] <=> trans-Dec-2-enoyl-[acp] + H2O (R04535, EC 4.2.1.59). Catalysed by 3-hydroxyacyl-[acyl-carrier-protein] dehydratase: AMR72_17455; UDP-3-O-[3-hydroxymyristoyl] N-acetylglucosamine deacetylase / 3-hydroxyacyl-[acyl-carrier-protein] dehydratase: AMR72_01080.
16) trans-Dec-2-enoyl-[acp] <=> Decanoyl-[acp]. Decanoyl-[acp] + NAD+ <=> trans-Dec-2-enoyl-[acp] + NADH + H+ (R04961, EC 1.3.1.9). Catalysed by enoyl-[acyl-carrier protein] reductase / trans-2-enoyl-CoA reductase (NAD+): AMR72_16905; enoyl-[acyl-carrier protein] reductase II: AMR72_00155.
17) Decanoyl-[acp] + Malonyl-[acyl-carrier protein] <=> 3-Oxododecanoyl-[acp]. Decanoyl-[acp] + Malonyl-[acyl-carrier protein] <=> 3-Oxododecanoyl-[acp] + CO2 + Acyl-carrier protein (R04963, EC 2.3.1.179, 2.3.1.41). Catalysed by 3-oxoacyl-[acyl-carrier-protein] synthase I: AMR72_17450; 3-oxoacyl-[acyl-carrier-protein] synthase II: AMR72_08350, AMR72_11140.
18) 3-Oxododecanoyl-[acp] <=> (3R)-3-Hydroxydodecanoyl-[acyl-carrier protein]. (3R)-3-Hydroxydodecanoyl-[acyl-carrier protein] + NADP+ <=> 3-Oxododecanoyl-[acp] + NADPH + H+ (R04964, EC 1.1.1.100). Catalysed by 3-oxoacyl-[acyl-carrier protein] reductase: AMR72_01790.
19) (3R)-3-Hydroxydodecanoyl-[acyl-carrier protein] <=> trans-Dodec-2-enoyl-[acp]. (3R)-3-Hydroxydodecanoyl-[acyl-carrier protein] <=> trans-Dodec-2-enoyl-[acp] + H2O (R04965, EC 4.2.1.59). Catalysed by 3-hydroxyacyl-[acyl-carrier-protein] dehydratase: AMR72_17455; UDP-3-O-[3-hydroxymyristoyl] N-acetylglucosamine deacetylase / 3-hydroxyacyl-[acyl-carrier-protein] dehydratase: AMR72_01080.
20) trans-Dodec-2-enoyl-[acp] <=> Dodecanoyl-[acyl-carrier protein]. Dodecanoyl-[acyl-carrier protein] + NAD+ <=> trans-Dodec-2-enoyl-[acp] + NADH + H+ (R04724, EC 1.3.1.9). Catalysed by enoyl-[acyl-carrier protein] reductase / trans-2-enoyl-CoA reductase (NAD+): AMR72_16905; enoyl-[acyl-carrier protein] reductase II: AMR72_00155.
21) Dodecanoyl-[acyl-carrier protein] + Malonyl-[acyl-carrier protein] <=> 3-Oxotetradecanoyl-[acp]. Dodecanoyl-[acyl-carrier protein] + Malonyl-[acyl-carrier protein] <=> 3-Oxotetradecanoyl-[acp] + CO2 + Acyl-carrier protein (R04726, EC 2.3.1.179, 2.3.1.41). Catalysed by 3-oxoacyl-[acyl-carrier-protein] synthase I: AMR72_17450; 3-oxoacyl-[acyl-carrier-protein] synthase II: AMR72_08350, AMR72_11140.
22) 3-Oxotetradecanoyl-[acp] <=> (3R)-3-Hydroxytetradecanoyl-[acyl-carrier protein]. (3R)-3-Hydroxytetradecanoyl-[acyl-carrier protein] + NADP+ <=> 3-Oxotetradecanoyl-[acp] + NADPH + H+ (R04566, EC 1.1.1.100). Catalysed by 3-oxoacyl-[acyl-carrier protein] reductase: AMR72_01790.
23) (3R)-3-Hydroxytetradecanoyl-[acyl-carrier protein] <=> trans-Tetradec-2-enoyl-[acp]. (3R)-3-Hydroxytetradecanoyl-[acyl-carrier protein] <=> trans-Tetradec-2-enoyl-[acp] + H2O (R04568, EC 4.2.1.59). Catalysed by 3-hydroxyacyl-[acyl-carrier-protein] dehydratase: AMR72_17455; UDP-3-O-[3-hydroxymyristoyl] N-acetylglucosamine deacetylase / 3-hydroxyacyl-[acyl-carrier-protein] dehydratase: AMR72_01080.
24) trans-Tetradec-2-enoyl-[acp] <=> Tetradecanoyl-[acp]. Tetradecanoyl-[acp] + NAD+ <=> trans-Tetradec-2-enoyl-[acp] + NADH + H+ (R04966, EC 1.3.1.9). Catalysed by enoyl-[acyl-carrier protein] reductase / trans-2-enoyl-CoA reductase (NAD+): AMR72_16905; enoyl-[acyl-carrier protein] reductase II: AMR72_00155.
25) Tetradecanoyl-[acp] + Malonyl-[acyl-carrier protein] <=> 3-Oxohexadecanoyl-[acp]. Tetradecanoyl-[acp] + Malonyl-[acyl-carrier protein] <=> 3-Oxohexadecanoyl-[acp] + CO2 + Acyl-carrier protein (R04968, EC 2.3.1.179, 2.3.1.41). Catalysed by 3-oxoacyl-[acyl-carrier-protein] synthase I: AMR72_17450; 3-oxoacyl-[acyl-carrier-protein] synthase II: AMR72_08350, AMR72_11140.
26) 3-Oxohexadecanoyl-[acp] <=> (3R)-3-Hydroxypalmitoyl-[acyl-carrier protein]. (3R)-3-Hydroxypalmitoyl-[acyl-carrier protein] + NADP+ <=> 3-Oxohexadecanoyl-[acp] + NADPH + H+ (R04543, EC 1.1.1.100). Catalysed by 3-oxoacyl-[acyl-carrier protein] reductase: AMR72_01790.
27) (3R)-3-Hydroxypalmitoyl-[acyl-carrier protein] <=> trans-Hexadec-2-enoyl-[acp]. (3R)-3-Hydroxypalmitoyl-[acyl-carrier protein] <=> trans-Hexadec-2-enoyl-[acp] + H2O (R04544, EC 4.2.1.59). Catalysed by 3-hydroxyacyl-[acyl-carrier-protein] dehydratase: AMR72_17455; UDP-3-O-[3-hydroxymyristoyl] N-acetylglucosamine deacetylase / 3-hydroxyacyl-[acyl-carrier-protein] dehydratase: AMR72_01080.
28) trans-Hexadec-2-enoyl-[acp] <=> Hexadecanoyl-[acp]. Hexadecanoyl-[acp] + NAD+ <=> trans-Hexadec-2-enoyl-[acp] + NADH + H+ (R04969, EC 1.3.1.9). Catalysed by enoyl-[acyl-carrier protein] reductase / trans-2-enoyl-CoA reductase (NAD+): AMR72_16905; enoyl-[acyl-carrier protein] reductase II: AMR72_00155.

Reaction sequence 2
1) Acetyl-CoA + Oxaloacetate <=> Citrate. Citrate + CoA <=> Acetyl-CoA + H2O + Oxaloacetate (R00351, EC 2.3.3.1). Catalysed by citrate synthase: gltA (AMR72_13755).
2) Citrate <=> Isocitrate. Citrate <=> cis-Aconitate + H2O (R01325, EC 4.2.1.3). Catalysed by aconitate hydratase: AMR72_06115. Then: Isocitrate <=> cis-Aconitate + H2O (R01900, EC 4.2.1.3). Catalysed by aconitate hydratase: AMR72_06115. Alternatively: Citrate <=> Isocitrate (R01324, EC 4.2.1.3). Catalysed by aconitate hydratase: AMR72_06115.
3) Isocitrate <=> 2-Oxoglutarate. Isocitrate + NADP+ <=> Oxalosuccinate + NADPH + H+ (R01899, EC 1.1.1.42). Catalysed by isocitrate dehydrogenase: AMR72_04360. Then: Oxalosuccinate <=> 2-Oxoglutarate + CO2 (R00268, EC 1.1.1.42). Catalysed by isocitrate dehydrogenase: AMR72_04360. Alternatively: Isocitrate + NADP+ <=> 2-Oxoglutarate + CO2 + NADPH + H+ (R00267, EC 1.1.1.42). Catalysed by isocitrate dehydrogenase: AMR72_04360.
4) 2-Oxoglutarate + Enzyme N6-(lipoyl)lysine => [Dihydrolipoyllysine-residue succinyltransferase] S-succinyldihydrolipoyllysine. 2-Oxoglutarate + Thiamin diphosphate <=> 3-Carboxy-1-hydroxypropyl-ThPP + CO2 (R00621, EC 1.2.4.2). Catalysed by 2-oxoglutarate dehydrogenase E1 component: AMR72_08690. Then: 3-Carboxy-1-hydroxypropyl-ThPP + Enzyme N6-(lipoyl)lysine <=> [Dihydrolipoyllysine-residue succinyltransferase] S-succinyldihydrolipoyllysine + Thiamin diphosphate (R03316, EC 1.2.4.2). Catalysed by 2-oxoglutarate dehydrogenase E1 component: AMR72_08690. Alternatively: 2-Oxoglutarate + Enzyme N6-(lipoyl)lysine <=> [Dihydrolipoyllysine-residue succinyltransferase] S-succinyldihydrolipoyllysine + CO2 (R01700, EC 1.2.4.2). Catalysed by 2-oxoglutarate dehydrogenase E1 component: AMR72_08690.
5) [Dihydrolipoyllysine-residue succinyltransferase] S-succinyldihydrolipoyllysine => Succinyl-CoA + Enzyme N6-(dihydrolipoyl)lysine. Succinyl-CoA + Enzyme N6-(dihydrolipoyl)lysine <=> CoA + [Dihydrolipoyllysine-residue succinyltransferase] S-succinyldihydrolipoyllysine (R02570, EC 2.3.1.61). Catalysed by 2-oxoglutarate dehydrogenase E2 component (dihydrolipoamide succinyltransferase): AMR72_08685, AMR72_14810.
6) Enzyme N6-(dihydrolipoyl)lysine <=> Enzyme N6-(lipoyl)lysine. Enzyme N6-(dihydrolipoyl)lysine + NAD+ <=> Enzyme N6-(lipoyl)lysine + NADH + H+ (R07618, EC 1.8.1.4). Catalysed by dihydrolipoyl dehydrogenase: AMR72_01225, AMR72_17905.
7) Succinyl-CoA <=> Succinate. ATP + Succinate + CoA <=> ADP + Orthophosphate + Succinyl-CoA (R00405, EC 6.2.1.5). Catalysed by succinyl-CoA synthetase alpha subunit: AMR72_01105; succinyl-CoA synthetase beta subunit: sucC (AMR72_00190).
8) Succinate <=> Fumarate. Quinone + Succinate <=> Hydroquinone + Fumarate (R02164, EC 1.3.5.1). Catalysed by succinate dehydrogenase flavoprotein subunit: sdhA (AMR72_11240); succinate dehydrogenase iron-sulfur subunit: AMR72_11245; succinate dehydrogenase cytochrome b subunit: AMR72_11235.
9) Fumarate <=> (S)-Malate. (S)-Malate <=> Fumarate + H2O (R01082, EC 4.2.1.2). Catalysed by fumarate hydratase, class II: fumC (AMR72_03445).
10) (S)-Malate <=> Oxaloacetate. (S)-Malate + NAD+ <=> Oxaloacetate + NADH + H+ (R00342, EC 1.1.1.37). Catalysed by malate dehydrogenase: AMR72_04740. Alternatively: (S)-Malate + Quinone <=> Oxaloacetate + Hydroquinone (R00361, EC 1.1.5.4). Catalysed by malate dehydrogenase (quinone): AMR72_04985.

Reaction sequence 3
1) 5-Phospho-alpha-D-ribose 1-diphosphate + L-Glutamine <=> 5-Phosphoribosylamine. 5-Phosphoribosylamine + Diphosphate + L-Glutamate <=> L-Glutamine + 5-Phospho-alpha-D-ribose 1-diphosphate + H2O (R01072, EC 2.4.2.14). Catalysed by amidophosphoribosyltransferase: AMR72_11180.
2) 5-Phosphoribosylamine <=> 5'-Phosphoribosylglycinamide. ATP + 5-Phosphoribosylamine + Glycine <=> ADP + Orthophosphate + 5'-Phosphoribosylglycinamide (R04144, EC 6.3.4.13). Catalysed by phosphoribosylamine---glycine ligase: AMR72_10050.
3) 5'-Phosphoribosylglycinamide <=> 5'-Phosphoribosyl-N-formylglycinamide. 10-Formyltetrahydrofolate + 5'-Phosphoribosylglycinamide <=> Tetrahydrofolate + 5'-Phosphoribosyl-N-formylglycinamide (R04325, EC 2.1.2.2). Catalysed by phosphoribosylglycinamide formyltransferase 1: AMR72_11150. Alternatively: Formate + ATP + 5'-Phosphoribosylglycinamide <=> ADP + Orthophosphate + 5'-Phosphoribosyl-N-formylglycinamide (R06974, EC 6.3.1.21). Catalysed by phosphoribosylglycinamide formyltransferase 2: purT (AMR72_12570).
4) 5'-Phosphoribosyl-N-formylglycinamide <=> 2-(Formamido)-N1-(5'-phosphoribosyl)acetamidine. ATP + 5'-Phosphoribosyl-N-formylglycinamide + L-Glutamine + H2O <=> ADP + Orthophosphate + 2-(Formamido)-N1-(5'-phosphoribosyl)acetamidine + L-Glutamate (R04463, EC 6.3.5.3). Catalysed by phosphoribosylformylglycinamidine synthase: AMR72_16205.
5) 2-(Formamido)-N1-(5'-phosphoribosyl)acetamidine <=> Aminoimidazole ribotide. ATP + 2-(Formamido)-N1-(5'-phosphoribosyl)acetamidine <=> ADP + Orthophosphate + Aminoimidazole ribotide (R04208, EC 6.3.3.1). Catalysed by phosphoribosylformylglycinamidine cyclo-ligase: AMR72_15920.
6) Aminoimidazole ribotide <=> 5-Carboxyamino-1-(5-phospho-D-ribosyl)imidazole. ATP + Aminoimidazole ribotide + HCO3- <=> ADP + Orthophosphate + 5-Carboxyamino-1-(5-phospho-D-ribosyl)imidazole (R07404, EC 6.3.4.18). Catalysed by 5-(carboxyamino)imidazole ribonucleotide synthase: AMR72_13375.
7) 5-Carboxyamino-1-(5-phospho-D-ribosyl)imidazole <=> 1-(5-Phospho-D-ribosyl)-5-amino-4-imidazolecarboxylate (R07405, EC 5.4.99.18). Catalysed by 5-(carboxyamino)imidazole ribonucleotide mutase: AMR72_13370.
8) 1-(5-Phospho-D-ribosyl)-5-amino-4-imidazolecarboxylate <=> 1-(5'-Phosphoribosyl)-5-amino-4-(N-succinocarboxamide)-imidazole. ATP + 1-(5-Phospho-D-ribosyl)-5-amino-4-imidazolecarboxylate + L-Aspartate <=> ADP + Orthophosphate + 1-(5'-Phosphoribosyl)-5-amino-4-(N-succinocarboxamide)-imidazole (R04591, EC 6.3.2.6). Catalysed by phosphoribosylaminoimidazole-succinocarboxamide synthase: AMR72_02135.
9) 1-(5'-Phosphoribosyl)-5-amino-4-(N-succinocarboxamide)-imidazole <=> 1-(5'-Phosphoribosyl)-5-amino-4-imidazolecarboxamide. 1-(5'-Phosphoribosyl)-5-amino-4-(N-succinocarboxamide)-imidazole <=> Fumarate + 1-(5'-Phosphoribosyl)-5-amino-4-imidazolecarboxamide (R04559, EC 4.3.2.2). Catalysed by adenylosuccinate lyase: AMR72_04230.
10) 1-(5'-Phosphoribosyl)-5-amino-4-imidazolecarboxamide <=> 1-(5'-Phosphoribosyl)-5-formamido-4-imidazolecarboxamide. 10-Formyltetrahydrofolate + 1-(5'-Phosphoribosyl)-5-amino-4-imidazolecarboxamide <=> Tetrahydrofolate + 1-(5'-Phosphoribosyl)-5-formamido-4-imidazolecarboxamide (R04560, EC 2.1.2.3). Catalysed by phosphoribosylaminoimidazolecarboxamide formyltransferase / IMP cyclohydrolase: AMR72_07405.
11) 1-(5'-Phosphoribosyl)-5-formamido-4-imidazolecarboxamide <=> IMP. IMP + H2O <=> 1-(5'-Phosphoribosyl)-5-formamido-4-imidazolecarboxamide (R01127, EC 3.5.4.10). Catalysed by phosphoribosylaminoimidazolecarboxamide formyltransferase / IMP cyclohydrolase: AMR72_07405.

Reaction sequence 4
1) L-Glutamate <=> L-Glutamyl-tRNA(Glu). tRNA(Glu) + L-Glutamate + ATP <=> L-Glutamyl-tRNA(Glu) + Diphosphate + AMP (R05578, EC 6.1.1.17). Catalysed by glutamyl-tRNA synthetase: AMR72_10225.
2) L-Glutamyl-tRNA(Glu) <=> (S)-4-Amino-5-oxopentanoate. L-Glutamyl-tRNA(Glu) + NADPH + H+ <=> (S)-4-Amino-5-oxopentanoate + tRNA(Glu) + NADP+ (R04109, EC 1.2.1.70). Catalysed by glutamyl-tRNA reductase: AMR72_09715.
3) (S)-4-Amino-5-oxopentanoate <=> 5-Aminolevulinate. 5-Aminolevulinate <=> (S)-4-Amino-5-oxopentanoate (R02272, EC 5.4.3.8). Catalysed by glutamate-1-semialdehyde 2,1-aminomutase: AMR72_06575.
4) 5-Aminolevulinate <=> Porphobilinogen. 2 5-Aminolevulinate <=> Porphobilinogen + 2 H2O (R00036, EC 4.2.1.24). Catalysed by porphobilinogen synthase: AMR72_09760.
5) Porphobilinogen <=> Hydroxymethylbilane. 4 Porphobilinogen + H2O <=> Hydroxymethylbilane + 4 Ammonia (R00084, EC 2.5.1.61). Catalysed by hydroxymethylbilane synthase: AMR72_09720.
6) Hydroxymethylbilane <=> Uroporphyrinogen III. Hydroxymethylbilane <=> Uroporphyrinogen III + H2O (R03165, EC 4.2.1.75). Catalysed by uroporphyrinogen-III synthase: AMR72_08170, AMR72_09725.
7) Uroporphyrinogen III <=> Coproporphyrinogen III. Uroporphyrinogen III <=> Coproporphyrinogen III + 4 CO2 (R03197, EC 4.1.1.37). Catalysed by uroporphyrinogen decarboxylase: hemE (AMR72_09730).
8) Coproporphyrinogen III <=> Protoporphyrinogen IX. Coproporphyrinogen III + Oxygen <=> Protoporphyrinogen IX + 2 CO2 + 2 H2O (R03220, EC 1.3.3.3). Catalysed by coproporphyrinogen III oxidase: AMR72_09745. Alternatively: Coproporphyrinogen III + 2 S-Adenosyl-L-methionine <=> Protoporphyrinogen IX + 2 CO2 + 2 L-Methionine + 2 5'-Deoxyadenosine (R06895, EC 1.3.98.3). Catalysed by oxygen-independent coproporphyrinogen III oxidase: AMR72_00550.
9) Protoporphyrinogen IX <=> Protoporphyrin. Protoporphyrinogen IX + 3 Acceptor <=> Protoporphyrin + 3 Reduced acceptor (R12605, EC 1.3.99.-). Catalysed by protoporphyrinogen IX oxidase: AMR72_09690.
10) Protoporphyrin <=> Heme. Protoporphyrin + Fe2+ <=> Heme + 2 H+ (R00310, EC 4.98.1.1). Catalysed by protoporphyrin/coproporphyrin ferrochelatase: AMR72_09700.

Reaction sequence 5
1) 5-Phospho-alpha-D-ribose 1-diphosphate <=> 1-(5-Phospho-D-ribosyl)-ATP. 1-(5-Phospho-D-ribosyl)-ATP + Diphosphate <=> ATP + 5-Phospho-alpha-D-ribose 1-diphosphate (R01071, EC 2.4.2.17). Catalysed by ATP phosphoribosyltransferase: AMR72_02005.
2) 1-(5-Phospho-D-ribosyl)-ATP <=> Phosphoribosyl-AMP. 1-(5-Phospho-D-ribosyl)-ATP + H2O <=> Phosphoribosyl-AMP + Diphosphate (R04035, EC 3.6.1.31). Catalysed by phosphoribosyl-AMP cyclohydrolase / phosphoribosyl-ATP pyrophosphohydrolase: AMR72_02040.
3) Phosphoribosyl-AMP <=> 5-(5-Phospho-D-ribosylaminoformimino)-1-(5-phosphoribosyl)-imidazole-4-carboxamide. Phosphoribosyl-AMP + H2O <=> 5-(5-Phospho-D-ribosylaminoformimino)-1-(5-phosphoribosyl)-imidazole-4-carboxamide (R04037, EC 3.5.4.19). Catalysed by phosphoribosyl-AMP cyclohydrolase / phosphoribosyl-ATP pyrophosphohydrolase: AMR72_02040.
4) 5-(5-Phospho-D-ribosylaminoformimino)-1-(5-phosphoribosyl)-imidazole-4-carboxamide <=> N-(5'-Phospho-D-1'-ribulosylformimino)-5-amino-1-(5''-phospho-D-ribosyl)-4-imidazolecarboxamide (R04640, EC 5.3.1.16). Catalysed by phosphoribosylformimino-5-aminoimidazole carboxamide ribotide isomerase: AMR72_02030.
5) N-(5'-Phospho-D-1'-ribulosylformimino)-5-amino-1-(5''-phospho-D-ribosyl)-4-imidazolecarboxamide <=> D-erythro-1-(Imidazol-4-yl)glycerol 3-phosphate. N-(5'-Phospho-D-1'-ribulosylformimino)-5-amino-1-(5''-phospho-D-ribosyl)-4-imidazolecarboxamide + L-Glutamine <=> D-erythro-1-(Imidazol-4-yl)glycerol 3-phosphate + 1-(5'-Phosphoribosyl)-5-amino-4-imidazolecarboxamide + L-Glutamate (R04558, EC 4.3.2.10). Catalysed by imidazole glycerol-phosphate synthase subunit HisF: AMR72_02035; imidazole glycerol-phosphate synthase subunit HisH: AMR72_02025.
6) D-erythro-1-(Imidazol-4-yl)glycerol 3-phosphate <=> 3-(Imidazol-4-yl)-2-oxopropyl phosphate. D-erythro-1-(Imidazol-4-yl)glycerol 3-phosphate <=> 3-(Imidazol-4-yl)-2-oxopropyl phosphate + H2O (R03457, EC 4.2.1.19). Catalysed by imidazoleglycerol-phosphate dehydratase / histidinol-phosphatase: AMR72_02020.
7) 3-(Imidazol-4-yl)-2-oxopropyl phosphate <=> L-Histidinol phosphate. L-Histidinol phosphate + 2-Oxoglutarate <=> 3-(Imidazol-4-yl)-2-oxopropyl phosphate + L-Glutamate (R03243, EC 2.6.1.9). Catalysed by histidinol-phosphate aminotransferase: AMR72_02015.
8) L-Histidinol phosphate <=> L-Histidinol. L-Histidinol phosphate + H2O <=> L-Histidinol + Orthophosphate (R03013, EC 3.1.3.15). Catalysed by imidazoleglycerol-phosphate dehydratase / histidinol-phosphatase: AMR72_02020.
9) L-Histidinol <=> L-Histidinal. L-Histidinol + NAD+ <=> L-Histidinal + NADH + H+ (R03012, EC 1.1.1.23). Catalysed by histidinol dehydrogenase: AMR72_02010.
10) L-Histidinal <=> L-Histidine. L-Histidinal + H2O + NAD+ <=> L-Histidine + NADH + H+ (R01163, EC 1.1.1.23). Catalysed by histidinol dehydrogenase: AMR72_02010.

Reaction sequence 6
1) L-Aspartate <=> 4-Phospho-L-aspartate. ATP + L-Aspartate <=> ADP + 4-Phospho-L-aspartate (R00480, EC 2.7.2.4). Catalysed by aspartate kinase: AMR72_11780; bifunctional aspartokinase / homoserine dehydrogenase 1: AMR72_03770.
2) 4-Phospho-L-aspartate <=> L-Aspartate 4-semialdehyde. L-Aspartate 4-semialdehyde + Orthophosphate + NADP+ <=> 4-Phospho-L-aspartate + NADPH + H+ (R02291, EC 1.2.1.11). Catalysed by aspartate-semialdehyde dehydrogenase: AMR72_11600.
3) L-Aspartate 4-semialdehyde <=> (2S,4S)-4-Hydroxy-2,3,4,5-tetrahydrodipicolinate. L-Aspartate 4-semialdehyde + Pyruvate <=> (2S,4S)-4-Hydroxy-2,3,4,5-tetrahydrodipicolinate + H2O (R10147, EC 4.3.3.7). Catalysed by 4-hydroxy-tetrahydrodipicolinate synthase: AMR72_16870.
4) (2S,4S)-4-Hydroxy-2,3,4,5-tetrahydrodipicolinate <=> 2,3,4,5-Tetrahydrodipicolinate. 2,3,4,5-Tetrahydrodipicolinate + NAD+ + H2O <=> (2S,4S)-4-Hydroxy-2,3,4,5-tetrahydrodipicolinate + NADH + H+ (R04198, EC 1.17.1.8). Catalysed by 4-hydroxy-tetrahydrodipicolinate reductase: AMR72_06335. Alternatively: 2,3,4,5-Tetrahydrodipicolinate + NADP+ + H2O <=> (2S,4S)-4-Hydroxy-2,3,4,5-tetrahydrodipicolinate + NADPH + H+ (R04199, EC 1.17.1.8). Catalysed by 4-hydroxy-tetrahydrodipicolinate reductase: AMR72_06335.
5) 2,3,4,5-Tetrahydrodipicolinate <=> LL-2,6-Diaminoheptanedioate. LL-2,6-Diaminoheptanedioate + 2-Oxoglutarate <=> 2,3,4,5-Tetrahydrodipicolinate + L-Glutamate + H2O (R07613, EC 2.6.1.83). Catalysed by LL-diaminopimelate aminotransferase: AMR72_07195.
6) LL-2,6-Diaminoheptanedioate <=> meso-2,6-Diaminoheptanedioate (R02735, EC 5.1.1.7). Catalysed by diaminopimelate epimerase: AMR72_06065.
7) meso-2,6-Diaminoheptanedioate <=> L-Lysine. meso-2,6-Diaminoheptanedioate <=> L-Lysine + CO2 (R00451, EC 4.1.1.20). Catalysed by diaminopimelate decarboxylase: AMR72_00180.

Reaction sequence 7
1) ADP <=> dADP. dADP + Thioredoxin disulfide + H2O <=> Thioredoxin + ADP (R02017, EC 1.17.4.1). Catalysed by ribonucleoside-diphosphate reductase alpha chain: AMR72_11840, AMR72_18040; ribonucleoside-diphosphate reductase beta chain: AMR72_11835, AMR72_18045.
2) dADP <=> dATP. ATP + dADP <=> ADP + dATP (R01137, EC 2.7.4.6). Catalysed by nucleoside-diphosphate kinase: AMR72_14890.
3) New starting compound: GDP <=> dGDP. dGDP + Thioredoxin disulfide + H2O <=> GDP + Thioredoxin (R02019, EC 1.17.4.1). Catalysed by ribonucleoside-diphosphate reductase alpha chain: AMR72_11840, AMR72_18040; ribonucleoside-diphosphate reductase beta chain: AMR72_11835, AMR72_18045.
4) dGDP <=> dGTP. ATP + dGDP <=> ADP + dGTP (R01857, EC 2.7.4.6). Catalysed by nucleoside-diphosphate kinase: AMR72_14890.
5) New starting compound: CDP <=> dCDP. dCDP + Thioredoxin disulfide + H2O <=> Thioredoxin + CDP (R02024, EC 1.17.4.1). Catalysed by ribonucleoside-diphosphate reductase alpha chain: AMR72_11840, AMR72_18040; ribonucleoside-diphosphate reductase beta chain: AMR72_11835, AMR72_18045.
6) dCDP <=> dCTP. ATP + dCDP <=> ADP + dCTP (R02326, EC 2.7.4.6). Catalysed by nucleoside-diphosphate kinase: AMR72_14890.
7) New starting compound: UDP <=> dUDP. dUDP + Thioredoxin disulfide + H2O <=> Thioredoxin + UDP (R02018, EC 1.17.4.1). Catalysed by ribonucleoside-diphosphate reductase alpha chain: AMR72_11840, AMR72_18040; ribonucleoside-diphosphate reductase beta chain: AMR72_11835, AMR72_18045.
8) dUDP <=> dUTP. ATP + dUDP <=> ADP + dUTP (R02331, EC 2.7.4.6). Catalysed by nucleoside-diphosphate kinase: AMR72_14890.

Reaction sequence 8
1) Oxaloacetate <=> Phosphoenolpyruvate. ATP + Oxaloacetate <=> ADP + Phosphoenolpyruvate + CO2 (R00341, EC 4.1.1.49). Catalysed by phosphoenolpyruvate carboxykinase (ATP): AMR72_08175.
2) Phosphoenolpyruvate <=> 2-Phospho-D-glycerate. 2-Phospho-D-glycerate <=> Phosphoenolpyruvate + H2O (R00658, EC 4.2.1.11). Catalysed by enolase 1/2/3: eno (AMR72_13730).
3) 2-Phospho-D-glycerate <=> 3-Phospho-D-glycerate (R01518, EC 5.4.2.11, 5.4.2.12). Catalysed by 2,3-bisphosphoglycerate-dependent phosphoglycerate mutase: AMR72_16985; 2,3-bisphosphoglycerate-independent phosphoglycerate mutase: AMR72_12625.
4) 3-Phospho-D-glycerate <=> 3-Phospho-D-glyceroyl phosphate. ATP + 3-Phospho-D-glycerate <=> ADP + 3-Phospho-D-glyceroyl phosphate (R01512, EC 2.7.2.3). Catalysed by phosphoglycerate kinase: pgk (AMR72_10280).
5) 3-Phospho-D-glyceroyl phosphate <=> D-Glyceraldehyde 3-phosphate. D-Glyceraldehyde 3-phosphate + Orthophosphate + NAD+ <=> 3-Phospho-D-glyceroyl phosphate + NADH + H+ (R01061, EC 1.2.1.12). Catalysed by glyceraldehyde 3-phosphate dehydrogenase (phosphorylating): AMR72_03190, AMR72_03570, AMR72_06090, AMR72_14365.
6) D-Glyceraldehyde 3-phosphate <=> Glycerone phosphate (R01015, EC 5.3.1.1). Catalysed by triosephosphate isomerase (TIM): AMR72_16725.
7) Glycerone phosphate + D-Glyceraldehyde 3-phosphate <=> D-Fructose 1,6-bisphosphate. D-Fructose 1,6-bisphosphate <=> Glycerone phosphate + D-Glyceraldehyde 3-phosphate (R01068, EC 4.1.2.13). Catalysed by fructose-bisphosphate aldolase, class II: AMR72_07385.
8) D-Fructose 1,6-bisphosphate <=> D-Fructose 6-phosphate. D-Fructose 1,6-bisphosphate + H2O <=> D-Fructose 6-phosphate + Orthophosphate (R00762, EC 3.1.3.11). Catalysed by fructose-1,6-bisphosphatase I: AMR72_11790.

Reaction sequence 9
1) Chorismate <=> Anthranilate. Chorismate + Ammonia <=> Anthranilate + Pyruvate + H2O (R00985, EC 4.1.3.27). Catalysed by anthranilate synthase component I: AMR72_03105; anthranilate synthase component II: AMR72_03100, AMR72_04475. Alternatively: Chorismate + L-Glutamine <=> Anthranilate + Pyruvate + L-Glutamate (R00986, EC 4.1.3.27). Catalysed by anthranilate synthase component I: AMR72_03105; anthranilate synthase component II: AMR72_03100, AMR72_04475.
2) Anthranilate <=> N-(5-Phospho-D-ribosyl)anthranilate. N-(5-Phospho-D-ribosyl)anthranilate + Diphosphate <=> Anthranilate + 5-Phospho-alpha-D-ribose 1-diphosphate (R01073, EC 2.4.2.18). Catalysed by anthranilate phosphoribosyltransferase: AMR72_03095.
3) N-(5-Phospho-D-ribosyl)anthranilate <=> 1-(2-Carboxyphenylamino)-1-deoxy-D-ribulose 5-phosphate (R03509, EC 5.3.1.24). Catalysed by phosphoribosylanthranilate isomerase: AMR72_03085.
4) 1-(2-Carboxyphenylamino)-1-deoxy-D-ribulose 5-phosphate <=> Indoleglycerol phosphate. 1-(2-Carboxyphenylamino)-1-deoxy-D-ribulose 5-phosphate <=> Indoleglycerol phosphate + CO2 + H2O (R03508, EC 4.1.1.48). Catalysed by indole-3-glycerol phosphate synthase: AMR72_03090.
5) Indoleglycerol phosphate <=> L-Tryptophan. L-Serine + Indoleglycerol phosphate <=> L-Tryptophan + D-Glyceraldehyde 3-phosphate + H2O (R02722, EC 4.2.1.20). Catalysed by tryptophan synthase alpha chain: AMR72_03075; tryptophan synthase beta chain: AMR72_03080.

Reaction sequence 10
1) L-Aspartate <=> 4-Phospho-L-aspartate. Reaction R00480 (AMR72_11780, AMR72_03770), as in step 1 of reaction sequence 6.
2) 4-Phospho-L-aspartate <=> L-Aspartate 4-semialdehyde. Reaction R02291 (AMR72_11600), as in step 2 of reaction sequence 6.
3) L-Aspartate 4-semialdehyde <=> L-Homoserine. L-Homoserine + NAD+ <=> L-Aspartate 4-semialdehyde + NADH + H+ (R01773, EC 1.1.1.3). Catalysed by homoserine dehydrogenase: AMR72_00125; bifunctional aspartokinase / homoserine dehydrogenase 1: AMR72_03770. Alternatively: L-Homoserine + NADP+ <=> L-Aspartate 4-semialdehyde + NADPH + H+ (R01775, EC 1.1.1.3). Catalysed by homoserine dehydrogenase: AMR72_00125; bifunctional aspartokinase / homoserine dehydrogenase 1: AMR72_03770.
4) L-Homoserine <=> O-Phospho-L-homoserine. ATP + L-Homoserine <=> ADP + O-Phospho-L-homoserine (R01771, EC 2.7.1.39). Catalysed by homoserine kinase: AMR72_03775.

The pathway described above: Metabolic pathways - Flavobacterium psychrophilum Z2
KEGG pathway fpsz01100
Class: Pathway map
